One subsystem of EMBL GEMs Bacillus massiliogorillae G2, a genome-scale metabolic model of Bacillus massiliogorillae G2: 7 reactions and 9 genes.
The model file names no subsystems; reactions are grouped by the subsystem or pathway that their identifiers have in BiGG, VMH, KEGG or MetaCyc, so a group may be only a fragment of its pathway.

1. 3-hydroxyacyl-CoA dehydratase (3-hydroxyisobutyryl-CoA) (mitochondria), EC 4.2.1.17
   H2O + 2-Methylprop-2-enoyl-CoA → (S)-3-Hydroxyisobutyryl-CoA  (cytosol)

2. 2 Methylprop 2 enoyl CoA  2 Methylbut 2 enoyl CoA, EC 4.2.1.17
   H2O + Trans-2-Methylbut-2-enoyl-CoA ⇌ (S)-3-Hydroxy-2-methylbutyryl-CoA  (cytosol)
   Genes: WP_042345454.1 or WP_042348470.1

3. 3 hydroxyacyl CoA dehydrogenase  2 Methylacetoacetyl CoA, EC 1.1.1.35
   NAD+ + (S)-3-Hydroxy-2-methylbutyryl-CoA ⇌ H+ + NADH + 2-Methyl-3-acetoacetyl-CoA  (cytosol)
   Genes: WP_042352326.1

4. 2-Methylacetyl-CoA thiolase, EC 2.3.1.9
   CoA + 2-Methyl-3-acetoacetyl-CoA → Acetyl-CoA + Propanoyl-CoA  (cytosol)
   Genes: WP_042351356.1 or WP_042352323.1

5. 2-oxoisovalerate dehydrogenase (acylating; 4-methyl-2-oxopentaoate), EC 1.2.1.25
   4-Methyl-2-oxopentanoate + CoA + NAD+ → CO2 + NADH + Isovaleryl-CoA  (cytosol)
   Genes: WP_042346103.1 and WP_042346105.1 and WP_042346107.1 and WP_042346109.1

6. 2-oxoisovalerate dehydrogenase (acylating; 3-methyl-2-oxobutanoate), EC 1.2.1.25
   3-Methyl-2-oxobutanoate + CoA + NAD+ → CO2 + NADH + Isobutyryl-CoA  (cytosol)
   Genes: WP_042346103.1 and WP_042346105.1 and WP_042346107.1 and WP_042346109.1

7. 2-oxoisovalerate dehydrogenase (acylating; 3-methyl-2-oxopentanoate), EC 1.2.1.25
   (S)-3-Methyl-2-oxopentanoate + CoA + NAD+ → CO2 + NADH + 2-Methylbutanoyl-CoA  (cytosol)
   Genes: WP_042346103.1 and WP_042346105.1 and WP_042346107.1 and WP_042346109.1

Subsystem: Valine, leucine and isoleucine degradation